A KEGG organism pathway
Organism: Bacillus velezensis AS43.3 (Prokaryotes > Bacteria > Bacilli > Bacillus)
The steps and any description are KEGG's general ones. This genome's genes are matched to them by orthology.

Reactions:
  3-[(3aS,4S,5R,7aS)-5-Hydroxy-7a-methyl-1-oxooctahydro-1H-inden-4-yl]-3-oxopropanoyl-CoA => Acetyl-CoA + (3aS,4S,5R,7aS)-5-Hydroxy-7a-methyl-1-oxooctahydro-1H-indene-4-carboxyl-CoA. 3-[(3aS,4S,5R,7aS)-5-Hydroxy-7a-methyl-1-oxooctahydro-1H-inden-4-yl]-3-oxopropanoyl-CoA + CoA <=> (3aS,4S,5R,7aS)-5-Hydroxy-7a-methyl-1-oxooctahydro-1H-indene-4-carboxyl-CoA + Acetyl-CoA (R13479, EC 2.3.1.16). Catalysed by acetyl-CoA acyltransferase: B938_15325.
  9-Carboxy-6-methyl-3,7-dioxononanoyl-CoA => Acetyl-CoA + 7-Carboxy-4-methyl-5-oxoheptanoyl-CoA. 9-Carboxy-6-methyl-3,7-dioxononanoyl-CoA + CoA <=> 7-Carboxy-4-methyl-5-oxoheptanoyl-CoA + Acetyl-CoA (R13483, EC 2.3.1.16). Catalysed by acetyl-CoA acyltransferase: B938_15325.
  3,24-Dioxocholest-4-en-26-oyl-CoA => Propanoyl-CoA + 3-Oxochol-4-en-24-oyl-CoA. 3,24-Dioxocholest-4-en-26-oyl-CoA + CoA <=> 3-Oxochol-4-en-24-oyl-CoA + Propanoyl-CoA (R13467, EC 2.3.1.16). Catalysed by acetyl-CoA acyltransferase: B938_15325.
  3,22-Dioxochol-4-en-24-oyl-CoA => Acetyl-CoA + 3-Oxopregnene-20-carboxyl-CoA. 3,22-Dioxochol-4-en-24-oyl-CoA + CoA <=> 3-Oxopregnene-20-carboxyl-CoA + Acetyl-CoA (R13471, EC 2.3.1.16). Catalysed by acetyl-CoA acyltransferase: B938_15325.

The pathway described above: Steroid degradation - Bacillus velezensis AS43.3
KEGG pathway bamp00984
Class: Metabolism > Xenobiotics biodegradation and metabolism
